One subsystem of KB1 (AGStecher/OMM12-Resource), a genome-scale metabolic model of Enterococcus faecalis: 17 reactions and 3 genes.

reaction | equation | compartment | EC | gene rule | PMID
ATP:2'-deoxy-5-hydroxymethylcytidine-5'-diphosphate phosphotransferase | ATP + 2'-Deoxy-5-hydroxymethylcytidine-5'-diphosphate <=> ADP + 2'-Deoxy-5-hydroxymethylcytidine-5'-triphosphate | cytosol | 2.7.4.6 | - | -
ATP:UDP phosphotransferase | ATP + UDP <=> ADP + UTP | cytosol | 2.7.4.6 | - | -
UTP:ammonia ligase(ADP-forming) | ATP + NH3 + UTP => Phosphate + 2 H+ + ADP + CTP | cytosol | 6.3.4.2 | QQR11881_1 | -
ATP:CDP phosphotransferase | ATP + CDP <=> ADP + CTP | cytosol | 2.7.4.6 | - | -
UTP:L-glutamine amido-ligase (ADP-forming) | H2O + ATP + L-Glutamine + UTP => Phosphate + 2 H+ + ADP + L-Glutamate + CTP | cytosol | 6.3.4.2 | QQR11881_1 | -
ATP:UMP phosphotransferase | H+ + ATP + UMP <=> ADP + UDP | cytosol | 2.7.4.22, 2.7.4.14, 2.7.4.5 | QQR13423_1 | -
ATP:GDP phosphotransferase | ATP + GDP <=> ADP + GTP | cytosol | 2.7.4.6 | - | -
ATP:nucleoside-diphosphate phosphotransferase | ATP + NDP <=> ADP + NTP | cytosol | 2.7.4.6 | - | -
ATP:CMP phosphotransferase | H+ + ATP + CMP => ADP + CDP | cytosol | 2.7.4.22, 2.7.4.14, 2.7.4.5 | QQR12170_1 or QQR13423_1 | -
ATP:IDP phosphotransferase | ATP + IDP <=> ADP + ITP | cytosol | 2.7.4.6 | - | -
ATP:dADP phosphotransferase | ATP + dADP <=> ADP + dATP | cytosol | 2.7.4.6 | - | -
ATP:dCMP phosphotransferase | H+ + ATP + dCMP <=> ADP + dCDP | cytosol | 2.7.4.22, 2.7.4.14, 2.7.4.5 | QQR12170_1 or QQR13423_1 | -
ATP:dCDP phosphotransferase | ATP + dCDP <=> ADP + dCTP | cytosol | 2.7.4.6 | - | -
ATP:dGDP phosphotransferase | ATP + dGDP <=> ADP + dGTP | cytosol | 2.7.4.6 | - | -
ATP:dTDP phosphotransferase | ATP + dTDP <=> ADP + TTP | cytosol | 2.7.4.6 | - | -
ATP:dUDP phosphotransferase | ATP + dUDP <=> ADP + dUTP | cytosol | 2.7.4.6 | - | -
ATP:dIDP phosphotransferase | ATP + dIDP <=> ADP + dITP | cytosol | 2.7.4.6 | - | -

Genes: QQR13423_1, QQR12170_1, QQR11881_1

Subsystem: UTP and CTP de novo biosynthesis